Cardiolipin Biosynthesis CL(8:0/a-15:0/a-15:0/i-22:0) (SMP0410454)

Organism: Mus musculus
Category: Metabolite Pathway / Metabolic

Description
Cardiolipin (CL) is an important component of the inner mitochondrial membrane where it constitutes about 20% of the total lipid composition. It is essential for the optimal function of numerous enzymes that are involved in mitochondrial energy metabolism (Wikipedia). Cardiolipin biosynthesis occurs mainly in the mitochondria, but there also exists an alternative synthesis route for CDP-diacylglycerol that takes place in the endoplasmic reticulum. This second route may supplement this pathway. All membrane-localized enzymes are coloured dark green in the image. First, dihydroxyacetone phosphate (or glycerone phosphate) from glycolysis is used by the cytosolic enzyme glycerol-3-phosphate dehydrogenase [NAD(+)] to synthesize sn-glycerol 3-phosphate. Second, the mitochondrial outer membrane enzyme glycerol-3-phosphate acyltransferase esterifies an acyl-group to the sn-1 position of sn-glycerol 3-phosphate to form 1-acyl-sn-glycerol 3-phosphate (lysophosphatidic acid or LPA). Third, the enzyme 1-acyl-sn-glycerol-3-phosphate acyltransferase converts LPA into phosphatidic acid (PA or 1,2-diacyl-sn-glycerol 3-phosphate) by esterifying an acyl-group to the sn-2 position of the glycerol backbone. PA is then transferred to the inner mitochondrial membrane to continue cardiolipin synthesis. Fourth, magnesium-dependent phosphatidate cytidylyltransferase catalyzes the conversion of PA into CDP-diacylglycerol. Fifth, CDP-diacylglycerol--glycerol-3-phosphate 3-phosphatidyltransferase synthesizes phosphatidylglycerophosphate (PGP). Sixth, phosphatidylglycerophosphatase and protein-tyrosine phosphatase dephosphorylates PGP to form phosphatidylglycerol (PG). Last, cardiolipin synthase catalyzes the synthesis of cardiolipin by transferring a phosphatidyl group from a second CDP-diacylglycerol to PG. It requires a divalent metal cation cofactor.

References
PMID 3027100, PMID 3755721, PMID 3015943, PMID 1721057, PMID 16682971, PMID 16141072